Nucleotide interconversion in Staphylococcus epidermidis NIH04008
Subsystem of AGORA2 Staphylococcus epidermidis NIH04008, a genome-scale metabolic model of Staphylococcus epidermidis NIH04008, version 2.01. It holds 69 reactions and 54 genes.

reaction | equation | compartment | EC | gene rule | PMID
2,3-Cyclic UMP 3-nucleotidohydrolase | 2,3-cyclic UMP(1-) + H2O => 3-UMP(2-) + H+ | cytosol | 3.1.4.16 | HMPREF9972_RS08020 or HMPREF9972_RS07480 | -
2,3-Cyclic CMP 3-nucleotidohydrolase | 2,3-Cyclic CMP + H2O => 3-cmp + H+ | cytosol | 3.1.4.16 | HMPREF9972_RS08020 or HMPREF9972_RS07480 | -
2,3-Cyclic AMP 3-nucleotidohydrolase | 2,3-Cyclic AMP + H2O => 3-AMP(2-) + H+ | cytosol | 3.1.4.16 | HMPREF9972_RS07480 or HMPREF9972_RS08020 | -
2,3-Cyclic GMP 3-nucleotidohydrolase | 2,3-Cyclic GMP + H2O => 3-GMP + H+ | cytosol | 3.1.4.16 | HMPREF9972_RS08020 or HMPREF9972_RS07480 | -
Adenylate Kinase | AMP + ATP <=> 2 ADP | cytosol | 2.7.4.3 | 979222.3.2344_17.peg | -
adenylate kinase (Inorganic triphosphate) | AMP + triphosphate(5-) <=> ADP + Diphosphate | cytosol | 2.7.4.3 | EQW00_RS03655 or HMPREF9972_RS11860 | -
Adentylate Kinase (GTP) | AMP + GTP <=> ADP + GDP | cytosol | 2.7.4.10, 2.7.4.4 | 979222.3.2344_17.peg | -
Adenylate Cyclase | ATP => 3,5-cyclic AMP(1-) + Diphosphate | cytosol | 4.6.1.1 | (HMPREF9972_RS08150 or EQW00_RS09200) or (EQW00_RS09200 or HMPREF9972_RS08150) | -
Adenosine Kinase | Adenosine + ATP => ADP + AMP + H+ | cytosol | 2.7.1.20, 2.7.1.74 | WP_001830774.1 or HMPREF9972_RS09620 | -
ADPribose Diphosphatase | ADPribose + H2O => AMP + 2 H+ + alpha-D-Ribose 5-phosphate | cytosol | 3.6.1.13 | EQW00_RS06765 or HMPREF9972_RS10770 | -
3, 5-Bisphosphate Nucleotidase | H2O + adenosine 3,5-bismonophosphate(4-) => AMP + phosphate | cytosol | 3.1.3.7, 3.1.3.97 | - | -
ATPcytidine 5-Phosphotransferase | ATP + Cytidine => ADP + CMP + H+ | cytosol | 2.7.1.213, 2.7.1.48 | HMPREF9972_RS09285 or udk | -
cytidine kinase (GTP) | Cytidine + GTP => CMP + GDP + H+ | cytosol | 2.7.1.213, 2.7.1.48 | HMPREF9972_RS09285 or udk | -
Cytidylate Kinase (CMP) | ATP + CMP <=> ADP + CDP | cytosol | 2.7.4.14, 2.7.4.25 | HMPREF9972_RS10690 or cmk | -
adenylate kinase (CTP) | AMP + CTP <=> ADP + CDP | cytosol | - | 979222.3.2344_17.peg | -
Nucleoside-Diphosphate Kinase (ATP:CDP) | ATP + CDP <=> ADP + CTP | cytosol | 2.7.4.6 | HMPREF9972_RS10650 or ndk | -
ribonucleoside-triphosphate reductase (CTP) | CTP + Reduced thioredoxin => dCTP + H2O + Oxidized thioredoxin | cytosol | 1.17.4.2 | HMPREF9972_RS05880 | -
adenylate kinase (dCTP) | AMP + dCTP <=> ADP + dCDP | cytosol | - | 979222.3.2344_17.peg | -
Cytidylate Kinase (dCMP) | ATP + dCMP <=> ADP + dCDP | cytosol | 2.7.4.13, 2.7.4.14, 2.7.4.25 | HMPREF9972_RS10690 or cmk | -
Nucleoside-Diphosphate Kinase (ATP:dCDP) | ATP + dCDP <=> ADP + dCTP | cytosol | 2.7.4.6 | HMPREF9972_RS10650 or ndk | -
Ribonucleoside-Diphosphate Reductase (CDP) | CDP + Reduced thioredoxin => dCDP + H2O + Oxidized thioredoxin | cytosol | 1.17.4.1 | (HMPREF9972_RS04745 or HMPREF9972_RS01440) and (HMPREF9972_RS04735 or HMPREF9972_RS01415) and (HMPREF9972_RS01420 or HMPREF9972_RS04740 or HMPREF9972_RS01430) | -
Deoxyadenosine Kinase | ATP + 2-deoxyadenosine => ADP + dAMP(2-) + H+ | cytosol | 2.7.1.145, 2.7.1.74, 2.7.1.76 | (HMPREF9972_RS06380 or HMPREF9972_RS06375) and (WP_002484554.1 or HMPREF9972_RS06375 or HMPREF9972_RS06380) | -
ATP:AMP Phosphotransferase Ec:2.7.4.11 | ATP + dAMP(2-) <=> ADP + dADP | cytosol | 2.7.4.11 | EQW00_RS03655 or HMPREF9972_RS11860 | -
adenylate kinase (dATP) | AMP + dATP <=> ADP + dADP | cytosol | - | 979222.3.2344_17.peg | -
guanylate kinase (GMPdATP) | dATP + GMP <=> dADP + GDP | cytosol | 2.7.4.8 | gmk or HMPREF9972_RS06680 | -
Nucleoside-Diphosphate Kinase (ATP:dADP) | ATP + dADP <=> ADP + dATP | cytosol | 2.7.4.6 | HMPREF9972_RS10650 or ndk | -
Deoxyuridine Kinase (ATP:Deoxyuridine) | ATP + Deoxyuridine => ADP + dUMP + H+ | cytosol | 2.7.1.145, 2.7.1.21 | (HMPREF9972_RS11415 or WP_001829979.1) or cysC | -
Thymidylate Synthase | dUMP + 5,10-Methylenetetrahydrofolate => 7,8-Dihydrofolate + dTMP | cytosol | 2.1.1.45 | 979222.3.2640_20.peg | -
DTMP Kinase | ATP + dTMP => ADP + dTDP | cytosol | 2.7.4.12, 2.7.4.13, 2.7.4.9 | HMPREF9972_RS12710 or tmk | -
adenylate kinase (dTTP) | AMP + dTTP <=> ADP + dTDP | cytosol | - | 979222.3.2344_17.peg | -
Nucleoside-Diphosphate Kinase (ATP:dTDP) | ATP + dTDP <=> ADP + dTTP | cytosol | 2.7.4.6 | HMPREF9972_RS10650 or ndk | -
ATP:dUMP Phosphotransferase | ATP + dUMP <=> ADP + dUDP | cytosol | 3.2.1.18 | gmk or HMPREF9972_RS06680 | -
adenylate kinase (dUTP) | AMP + dUTP <=> ADP + dUDP | cytosol | - | 979222.3.2344_17.peg | -
Nucleoside-Diphosphate Kinase (ATP:dUDP) | ATP + dUDP <=> ADP + dUTP | cytosol | 2.7.4.6 | HMPREF9972_RS10650 or ndk | -
Deoxyuridine Phosphorylase | Deoxyuridine + phosphate <=> 2-Deoxy-D-ribose 1-phosphate + uracil | cytosol | 2.4.2.1, 2.4.2.2, 2.4.2.3, 2.4.2.4 | HMPREF9972_RS11510 or (WP_002487880.1 or HMPREF9972_RS11500) or WP_002440540.1 | -
Guanosine ribohydrolase | Guanosine + H2O => Guanine + D-ribose | cytosol | 3.2.2.1 | HMPREF9972_RS08265 | -
Inosine hydrolase | H2O + Inosine => Hypoxanthine + D-ribose | cytosol | 3.2.2.8 | HMPREF9972_RS08265 or mutM | -
Nucleoside-Diphosphate Kinase (ATP:GDP) | ATP + GDP <=> ADP + GTP | cytosol | 2.7.4.6 | HMPREF9972_RS10650 or ndk | -
Nucleoside-Diphosphate Kinase (ATP:DIDP) | ATP + dIDP <=> ADP + dITP(4-) | cytosol | 2.7.4.6 | ndk | -
Nucleoside-Diphosphate Kinase (ATP:UDP) | ATP + UDP <=> ADP + UTP | cytosol | 2.7.4.6 | 979222.3.2113_16.peg | -
CTP Synthase (NH3) | ATP + Ammonium + UTP => ADP + CTP + 2 H+ + phosphate | cytosol | 6.3.4.2 | HMPREF9972_RS11450 or (EQW00_RS09350 or HMPREF9972_RS12080) | -
UTPcytidine 5-phosphotransferase | Cytidine + UTP => CMP + H+ + UDP | cytosol | 2.7.1.48 | HMPREF9972_RS09285 or udk | -
ribonucleoside-triphosphate reductase (UTP) | Reduced thioredoxin + UTP => dUTP + H2O + Oxidized thioredoxin | cytosol | 1.17.4.2 | HMPREF9972_RS05880 | -
Uridine triphosphate:AMP phosphotransferase | AMP + UTP <=> ADP + UDP | cytosol | 2.7.4.10 | 979222.3.2344_17.peg | -
ATP:nucleoside-phosphate phosphotransferase | ATP + Nucleoside phosphate <=> ADP + Nucleoside diphosphate | cytosol | - | gmk or HMPREF9972_RS06680 | -
Purine-Nucleoside Phosphorylase (Adenosine) | Adenosine + phosphate <=> Adenine + alpha-D-Ribose 1-phosphate | cytosol | 2.4.2.1 | HMPREF9972_RS11510 or WP_002440540.1 | -
Purine-Nucleoside Phosphorylase (Xanthosine) | phosphate + xanthosine <=> alpha-D-Ribose 1-phosphate + Xanthine | cytosol | 2.4.2.-, 2.4.2.1 | HMPREF9972_RS11510 or WP_002440540.1 | -
Ribonucleoside-Diphosphate Reductase (ADP) | ADP + Reduced thioredoxin => dADP + H2O + Oxidized thioredoxin | cytosol | 1.17.4.1 | (HMPREF9972_RS04745 or HMPREF9972_RS01440) and (HMPREF9972_RS01415 or HMPREF9972_RS04735) and (HMPREF9972_RS01420 or HMPREF9972_RS04740 or HMPREF9972_RS01430) | -
Ribonucleoside-Diphosphate Reductase (GDP) | GDP + Reduced thioredoxin => dGDP + H2O + Oxidized thioredoxin | cytosol | 1.17.4.1 | (HMPREF9972_RS04735 or HMPREF9972_RS01415) and (HMPREF9972_RS04745 or HMPREF9972_RS01440) and (HMPREF9972_RS01420 or HMPREF9972_RS01430 or HMPREF9972_RS04740) | -
adenylate kinase (dGTP) | AMP + dGTP <=> ADP + dGDP | cytosol | - | 979222.3.2344_17.peg | -
Deoxyguanylate Kinase (dGMP:ATP) | ATP + dGMP <=> ADP + dGDP | cytosol | 2.7.4.12, 2.7.4.13, 2.7.4.8 | (gmk or HMPREF9972_RS06680) or (gmk or HMPREF9972_RS06680) | -
Nucleoside-Diphosphate Kinase (ATP:dGDP) | ATP + dGDP <=> ADP + dGTP | cytosol | 2.7.4.6 | HMPREF9972_RS10650 or ndk | -
Ribonucleoside-Diphosphate Reductase (UDP) | Reduced thioredoxin + UDP => dUDP + H2O + Oxidized thioredoxin | cytosol | 1.17.4.1 | (HMPREF9972_RS01420 or HMPREF9972_RS01430 or HMPREF9972_RS04740) and (HMPREF9972_RS04745 or HMPREF9972_RS01440) and (HMPREF9972_RS01415 or HMPREF9972_RS04735) | -
ribonucleoside-triphosphate reductase (ATP) | ATP + Reduced thioredoxin => dATP + H2O + Oxidized thioredoxin | cytosol | 1.17.4.2 | HMPREF9972_RS05880 | -
ribonucleoside-triphosphate reductase (GTP) | GTP + Reduced thioredoxin => dGTP + H2O + Oxidized thioredoxin | cytosol | 1.17.4.2 | HMPREF9972_RS05880 | -
Sulfate Adenylyltransferase | ATP + H+ + sulfate => 5-adenylyl sulfate(2-) + Diphosphate | cytosol | 2.7.7.4 | 979222.3.1078_4.peg or 979222.3.1080_11.peg | -
Adenylyl-Sulfate Kinase | 5-adenylyl sulfate(2-) + ATP => ADP + H+ + Phosphoadenosine phosphosulfate | cytosol | 2.7.1.25 | 979222.3.1147.peg | -
Thymidine Kinase (ATP:Thymidine) | ATP + Thymidine => ADP + dTMP + H+ | cytosol | 2.7.1.145, 2.7.1.21 | (WP_001829979.1 or HMPREF9972_RS11415) or cysC | -
UMP Kinase | ATP + UMP <=> ADP + UDP | cytosol | 2.7.4.14, 2.7.4.22, 2.7.4.4 | (EQW00_RS03655 or HMPREF9972_RS11860) or (HMPREF9972_RS06680 or gmk) | -
ATP:Deoxyguanosine 5-Phosphotransferase | ATP + Deoxyguanosine => ADP + dGMP + H+ | cytosol | 2.7.1.113 | ((WP_002484554.1 or HMPREF9972_RS06380 or HMPREF9972_RS06375) and (HMPREF9972_RS06375 or HMPREF9972_RS06380)) or (HMPREF9972_RS06380 or HMPREF9972_RS06375 or WP_002484554.1) | -
Guanosine Aminohydrolase | Guanosine + H2O + H+ <=> Ammonium + xanthosine | cytosol | 3.5.4.15 | HMPREF9972_RS07530 | -
Xanthosine hydrolase | H2O + xanthosine => D-ribose + Xanthine | cytosol | 3.2.2.8 | HMPREF9972_RS08265 | -
Adenylosuccinate Synthase | L-aspartate + GTP + IMP => N6-(1,2-Dicarboxyethyl)-AMP + GDP + 2 H+ + phosphate | cytosol | 6.3.4.4 | 979222.3.323.peg | -
ITPcytidine 5-phosphotransferase | Cytidine + ITP(3-) => CMP + H+ + IDP(3-) | cytosol | 2.7.4.14 | cmk or HMPREF9972_RS10690 | -
Nucleoside-Diphosphate Kinase (ATP:IDP) | ATP + IDP(3-) <=> ADP + ITP(3-) | cytosol | 2.7.4.6 | HMPREF9972_RS10650 or ndk | -
Guanylate Kinase (GMP:ATP) | ATP + GMP <=> ADP + GDP | cytosol | 2.7.4.8 | (HMPREF9972_RS06680 or gmk) or (HMPREF9972_RS06680 or gmk) | -
GMP Reductase | GMP + 2 H+ + NADPH => IMP + NADP+ + Ammonium | cytosol | 1.7.1.7 | 979222.3.372.peg | -
IMP Dehydrogenase | H2O + IMP + NAD+ => H+ + NADH + Xanthosine 5-phosphate | cytosol | 1.1.1.205 | 979222.3.2033_19.peg | -
GMP Synthase | ATP + L-glutamine + H2O + Xanthosine 5-phosphate => AMP + L-glutamate + GMP + 2 H+ + Diphosphate | cytosol | 6.3.5.2 | 979222.3.2034_17.peg | -

Genes: HMPREF9972_RS08020, HMPREF9972_RS07480, 979222.3.2344_17.peg, EQW00_RS03655, HMPREF9972_RS11860, HMPREF9972_RS08150, EQW00_RS09200, WP_001830774.1, HMPREF9972_RS09620, EQW00_RS06765, HMPREF9972_RS10770, 979222.3.1147.peg, 979222.3.323.peg, HMPREF9972_RS11450, EQW00_RS09350, HMPREF9972_RS12080, HMPREF9972_RS09285, udk, cmk, HMPREF9972_RS10690, HMPREF9972_RS06380, HMPREF9972_RS06375, WP_002484554.1, gmk, HMPREF9972_RS06680, HMPREF9972_RS12710, tmk, HMPREF9972_RS11415, WP_001829979.1, cysC, HMPREF9972_RS11510, WP_002487880.1, HMPREF9972_RS11500, WP_002440540.1, 979222.3.372.peg, 979222.3.2034_17.peg, HMPREF9972_RS08265, 979222.3.2033_19.peg, mutM, HMPREF9972_RS10650, ndk, 979222.3.2113_16.peg, HMPREF9972_RS04745, HMPREF9972_RS01440, HMPREF9972_RS01415, HMPREF9972_RS04735, HMPREF9972_RS01420, HMPREF9972_RS04740, HMPREF9972_RS01430, HMPREF9972_RS05880, 979222.3.1078_4.peg, 979222.3.1080_11.peg, 979222.3.2640_20.peg, HMPREF9972_RS07530